A KEGG organism pathway
Organism: Shewanella sp. JNE2 (Prokaryotes > Bacteria > other Gammaproteobacteria > Shewanella)
The steps and any description are KEGG's general ones. This genome's genes are matched to them by orthology.

Genes
  MZ182_03755: peptidylprolyl isomerase [K03767; EC 5.2.1.8]
  MZ182_05950: peptidylprolyl isomerase [K03767; EC 5.2.1.8]

The pathway described above: Viral life cycle - HIV-1 - Shewanella sp. JNE2
KEGG pathway shej03250
Class: Genetic Information Processing > Information processing in viruses
